Respiratory chain in an organism or community that the file does not name
Subsystem of SRR9220721.asm1 (Gibbons-Lab/2021_microbiome_course_data), a genome-scale metabolic model of an organism or community that the file does not name. It holds 3 reactions and 11 genes.
The model file names no subsystems; reactions are grouped by the subsystem or pathway that their identifiers have in BiGG, VMH, KEGG or MetaCyc, so a group may be only a fragment of its pathway.

reaction | equation | compartment | EC | gene rule | PMID
HYDA1 | Hydrogen [extracellular space] + 2 H+ [cytosol] + Menaquinone 6 [cytosol] => 2 H+ [extracellular space] + Menaquinol 6 [cytosol] | several | - | k141_190_93 and k141_190_95 and k141_190_96 | -
NADPHQR | H+ + Menaquinone 6 + Nicotinamide adenine dinucleotide phosphate - reduced => Menaquinol 6 + Nicotinamide adenine dinucleotide phosphate | cytosol | - | k141_122_21 | -
NDH 1 | 3 H+ [cytosol] + Menaquinone 6 [cytosol] + Nicotinamide adenine dinucleotide phosphate - reduced [cytosol] => 2 H+ [extracellular space] + Menaquinol 6 [cytosol] + Nicotinamide adenine dinucleotide phosphate [cytosol] | several | - | k141_160_188 and k141_160_189 and k141_160_190 and k141_160_194 and k141_160_198 and k141_160_199 and k141_160_200 | -